SRR9220463.asm1 (Gibbons-Lab/2021_microbiome_course_data): Citric Acid Cycle
Organism: an organism or community that the file does not name
19 reactions and 40 genes.
The model file names no subsystems; reactions are grouped by the subsystem or pathway that their identifiers have in BiGG, VMH, KEGG or MetaCyc, so a group may be only a fragment of its pathway.

1. Oxoglutarate dehydrogenase (dihydrolipoamide S-succinyltransferase), EC 2.3.1.61
   CoA + S Succinyldihydrolipoamide → Dihydrolipoamide + Succinyl-CoA  (cytosol)
   Genes: k141_211_26

2. Succinyl-CoA synthetase (ADP-forming), EC 6.2.1.5
   ATP + CoA + Succinate ⇌ ADP + Phosphate + Succinyl-CoA  (cytosol)
   Genes: k141_211_24 or k141_254_64 or (k141_211_24 and k141_211_25)

3. FRD, EC 1.3.5.1
   FADH2 + Fumarate → FAD + Succinate  (cytosol)
   Genes: (k141_211_28 and k141_211_29) or (k141_215_144 and k141_215_146 and k141_215_147)

4. Fumarate reductase, EC 1.3.99.1
   2-Demethylmenaquinol 8 + Fumarate → 2-Demethylmenaquinone 8 + Succinate  (cytosol)
   Genes: k141_211_29 or (k141_211_28 and k141_211_29) or (k141_211_28 and k141_211_29 and k141_211_30 and k141_211_31) or (k141_215_144 and k141_215_145 and k141_215_146 and k141_215_147)

5. Fumarase, EC 4.2.1.2
   Fumarate + H2O ⇌ L-Malate  (cytosol)
   Genes: k141_148_51 or k141_148_52 or k141_18_1 or k141_215_113 or k141_258_1 or (k141_148_51 and k141_258_1)

6. Malate dehydrogenase, EC 1.1.1.299, 1.1.1.37
   L-Malate + NAD+ ⇌ H+ + NADH + Oxaloacetate  (cytosol)
   Genes: k141_148_213 or k141_209_30

7. Citrate synthase, EC 2.3.3.1, 2.3.3.16, 2.3.3.3
   Acetyl-CoA + H2O + Oxaloacetate → Citrate + CoA + H+  (cytosol)
   Genes: k141_158_52 or k141_211_33 or k141_240_3

8. Aconitate hydratase, EC 4.2.1.3
   Citrate ⇌ Isocitrate  (cytosol)
   Genes: k141_159_238 or k141_159_239 or k141_159_281 or k141_42_24

9. Aconitase (half-reaction B, Isocitrate hydro-lyase), EC 4.2.1.3
   Cis-Aconitate + H2O ⇌ Isocitrate  (cytosol)
   Genes: k141_159_238 or k141_159_281 or k141_42_24 or k141_61_35

10. Isocitrate dehydrogenase (NADP), EC 1.1.1.42
   Isocitrate + NADP+ ⇌ 2-Oxoglutarate + CO2 + NADPH  (cytosol)
   Genes: k141_46_14

11. 2-Oxogluterate dehydrogenase, EC 1.2.1.52, 1.2.4.2, 1.8.1.4, 2.3.1.61
   2-Oxoglutarate + CoA + NAD+ → CO2 + NADH + Succinyl-CoA  (cytosol)
   Genes: (k141_158_22 and k141_159_279) or (k141_211_26 and k141_211_27) or (k141_158_22 and k141_211_26 and k141_211_27) or (k141_159_279 and k141_211_26 and k141_211_27)

12. MNXR84838
   2-Oxoglutarate + CoA + 2 Oxidized ferredoxin → CO2 + 2 Reduced ferredoxin + H+ + Succinyl-CoA  (cytosol)
   Genes: k141_211_27

13. 2 oxoglutarate decarboxylase, EC 4.1.1.71
   2-Oxoglutarate + H+ → CO2 + Succinic semialdehyde  (cytosol)
   Genes: k141_186_116 or k141_186_208 or k141_211_27

14. Aconitase (half-reaction A, Citrate hydro-lyase), EC 4.2.1.3
   Citrate ⇌ Cis-Aconitate + H2O  (cytosol)
   Genes: k141_159_238 or k141_159_281 or k141_42_24 or k141_61_35

15. Citrate lyase, EC 4.1.3.6
   Citrate → Acetate + Oxaloacetate  (cytosol)
   Genes: (k141_211_117 and k141_211_118) or (k141_211_116 and k141_211_117 and k141_211_118) or (k141_211_116 and k141_211_117 and k141_211_118 and k141_211_119)

16. Malate dehydrogenase (ubiquinone 8 as acceptor)
   L-Malate + Ubiquinone-8 → Oxaloacetate + Ubiquinol-8  (cytosol)
   Genes: k141_240_41

17. Malate dehydrogenase (menaquinone 8 as acceptor)
   L-Malate + Menaquinone 8 → Menaquinol 8 + Oxaloacetate  (cytosol)
   Genes: k141_240_41

18. Fumarate reductase
   Fumarate + Menaquinol 8 → Menaquinone 8 + Succinate  (cytosol)
   Genes: k141_211_29 or (k141_211_28 and k141_211_29) or (k141_211_28 and k141_211_29 and k141_211_30 and k141_211_31) or (k141_215_144 and k141_215_145 and k141_215_146 and k141_215_147)

19. Succinate dehydrogenase, EC 1.3.5.1
   FADH2 + Fumarate → FAD + Succinate  (cytosol)
   Genes: k141_167_48 or k141_258_40 or (k141_211_28 and k141_211_29) or (k141_215_144 and k141_215_146 and k141_215_147) or (k141_211_28 and k141_211_29 and k141_211_30 and k141_211_31)